Methionine and cysteine metabolism in Escherichia coli 95 1288
Subsystem of AGORA2 Escherichia coli 95 1288, a genome-scale metabolic model of Escherichia coli 95 1288, version 2.01. It holds 30 reactions and 43 genes.

- L-homoserine + Succinyl-CoA → CoA + O-Succinyl-L-homoserine in the cytosol. homoserine O-succinyltransferase (EC 2.3.1.46), encoded by 1005407.3.4492.peg.
- L-cysteine + O-Succinyl-L-homoserine ⇌ L-cystathionine + H+ + Succinate in the cytosol. O-succinylhomoserine lyase reversible (EC 4.2.99.9), encoded by WP_001301705.1 or BE14_RS03015.
- L-cystathionine + H2O → L-homocysteine + Ammonium + Pyruvate in the cytosol. cystathionine b-lyase (EC 4.4.1.8), encoded by 1005407.3.3412_18.peg.
- S-Adenosyl-L-homocysteine + H2O ⇌ Adenosine + L-homocysteine in the cytosol. Adenosylhomocysteinase (EC 3.3.1.1), encoded by WP_000891621.1.
- L-homocysteine + L-serine → L-cystathionine + H2O in the cytosol. Cystathionine Beta-Synthase (EC 4.2.1.22), encoded by 1005407.3.2820_5.peg or 1005407.3.2826_7.peg.
- 5-Methyltetrahydrofolate + L-homocysteine → H+ + L-methionine + 5,6,7,8-Tetrahydrofolate in the cytosol. Methionine Synthase (EC 2.1.1.13), encoded by 1005407.3.4498.peg.
- ATP + H2O + L-methionine → S-Adenosyl-L-methionine + phosphate + Diphosphate in the cytosol. Methionine Adenosyltransferase (EC 2.5.1.6), encoded by BE14_RS31190 or BE14_RS07985.
- 5 Methyltetrahydropteroyltri L glutamate + S-Adenosyl-L-homocysteine + H+ ⇌ S-Adenosyl-L-methionine + Tetrahydropteroyltri L glutamate in the cytosol. Methyltransferase (EC 2.1.1.-), encoded by BE14_RS03570 or WP_000153902.1.
- S-Adenosyl-L-methionine + (S)-Coclaurine ⇌ S-Adenosyl-L-homocysteine + H+ + (S)-N-Methylcoclaurine in the cytosol. S-adenosyl-L-methionine:(S)-coclaurine-N-methyltransferase, encoded by BE14_RS15315 or WP_001286577.1.
- S-Adenosyl-L-homocysteine + H2O ⇌ Adenine + S-Ribosyl-L-homocysteine in the cytosol. S-adenosylhomocysteine nucleosidase reversible (EC 3.2.2.9), encoded by BE14_RS23455 and BE14_RS23455.
- S-Ribosyl-L-homocysteine → 4,5-dihydroxy-2,3-pentanedione + L-homocysteine in the cytosol. S-ribosylhomocysteine cleavage enzyme (EC 4.4.1.21), encoded by WP_001130215.1 or BE14_RS09275.
- 5 Methyltetrahydropteroyltri L glutamate + L-homocysteine → L-methionine + Tetrahydropteroyltri L glutamate in the cytosol. 5 methyltetrahydropteroyltriglutamate homocysteine S methyltransferase (EC 2.1.1.14), encoded by 1005407.3.4270_18.peg.
- H2O + L-methionine → 2-Oxobutanoate + Methanethiol + Ammonium in the cytosol. methionine g lyase (EC 4.4.1.11), encoded by BE14_RS13100.
- H2O + O-Succinyl-L-homoserine ⇌ 2-Oxobutanoate + H+ + Ammonium + Succinate in the cytosol. O-succinylhomoserine lyase (elimination), reversible (EC 4.2.99.9), encoded by BE14_RS03015 or WP_001301705.1.
- L-methionine ⇌ 2-Aminobut-2-enoate + Methanethiol in the cytosol. L-methionine methanethiol-lyase, encoded by BE14_RS13100.
- L-Methionine Sulfoxide + Reduced thioredoxin ⇌ H2O + L-methionine + Oxidized thioredoxin in the cytosol. L-methionine-S-oxide reductase, reversible (EC 1.8.4.13, 1.8.4.14), encoded by BE14_RS01420.
- O-Acetyl-L-serine + Reduced thioredoxin + thiosulfate(2-) ⇌ Acetate + L-cysteine + H+ + Sulfite + Oxidized thioredoxin in the cytosol. cysteine synthase (Thiosulfate) (EC 2.5.1.47), encoded by BE14_RS10425.
- L-cysteine + H2O → Hydrogen sulfide + Ammonium + Pyruvate in the cytosol. Cysteine Desulfhydrase (EC 4.4.1.1), encoded by BE14_RS07665 or WP_001506428.1.
- O-Acetyl-L-serine + Hydrogen sulfide → Acetate + L-cysteine + H+ in the cytosol. cysteine synthase (EC 2.5.1.47), encoded by 1005407.3.2820_5.peg or 1005407.3.2826_7.peg.
- 2-Oxoglutarate + L-cysteine ⇌ L-glutamate + 3-mercaptopyruvate in the cytosol. Cysteine Transaminase (EC 2.6.1.1, 2.6.1.3), encoded by WP_000612040.1.
- 2-keto-4-methylthiobutyrate + L-glutamate → 2-Oxoglutarate + L-methionine in the cytosol. 2-keto-4-methylthiobutyrate transamination (EC 2.6.1.5, 2.6.1.57), encoded by BE14_RS21170.
- 3-mercaptopyruvate + Sulfite → Pyruvate + thiosulfate(2-) in the cytosol. 3-Mercaptopyruvate:Cyanide Sulfurtransferase (EC 2.8.1.2), encoded by WP_000951221.1 or BE14_RS20320.
- 3-Sulfolactate ⇌ H+ + Pyruvate + Sulfite in the cytosol. 3-sulfolactate bisulfite-lyase, encoded by BE14_RS14540 or WP_001237796.1.
- 3-Mercaptolactate + NAD+ ⇌ H+ + 3-mercaptopyruvate + NADH in the cytosol. 3-Mercaptolactate:NAD+ Oxidoreductase (EC 1.1.1.27), encoded by BE14_RS04890.
- hydrogen cyanide + 3-mercaptopyruvate → H+ + Pyruvate + thiocyanate in the cytosol. 3-Mercaptopyruvate Sulfurtransferase (EC 2.8.1.2), encoded by BE14_RS20320 or WP_000951221.1.
- O-Acetyl-L-homoserine + L-cysteine → Acetate + L-cystathionine + H+ in the cytosol. O-Acetyl-L-homoserine succinate-lyase (adding cysteine) (EC 2.5.1.48), encoded by 1005407.3.4389.peg.
- 3 S-Adenosyl-L-methionine ⇌ 3 5-Methylthioadenosine + 4 H+ + Nicotianamine in the cytosol. S-adenosyl-L-methionine:S-adenosyl-L-methionine 3-amino-3-carboxypropyltransferase, encoded by BE14_RS10425.
- Phosphoadenosine phosphosulfate + Reduced thioredoxin → 2 H+ + adenosine 3,5-bismonophosphate(4-) + Sulfite + Oxidized thioredoxin in the cytosol. RE3009C, encoded by (BE14_RS08920 and unknown gene) or (WP_000213028.1 or WP_000534648.1 or WP_000526515.1).
- Acetyl-CoA + L-serine → O-Acetyl-L-serine + CoA in the cytosol. Serine acetyltransferase (EC 2.3.1.30), encoded by 1005407.3.2226_1.peg or 1005407.3.360_4.peg or 1005407.3.4011_1.peg.
- L-serine → Ammonium + Pyruvate in the cytosol. L-Serine Ammonia-Lyase Ec:4.3.1.17, encoded by (WP_000624305.1 or WP_000622104.1) or ((BE14_RS13720 or BE14_RS08735 or BE14_RS07165) and (BE14_RS13720 or BE14_RS08735 or BE14_RS07165)).